# Sulfur cycle - Rhizobium grahamii
KEGG pathway rgr01320
Organism: Rhizobium grahamii (Prokaryotes > Bacteria > Alphaproteobacteria > Rhizobium)
Projected from a reference pathway through KEGG orthologs, so not all of it need apply to this organism.
Class: Pathway map

[Reactions]
- Sulfate => Adenylyl sulfate. ATP + Sulfate <=> Diphosphate + Adenylyl sulfate (R00529, EC 2.7.7.4). Catalysed by sulfate adenylyltransferase subunit 1: cysN (FZ934_02315); sulfate adenylyltransferase subunit 2: cysD (FZ934_02320).
- 3'-Phosphoadenylyl sulfate => Sulfite. Thioredoxin + 3'-Phosphoadenylyl sulfate <=> Thioredoxin disulfide + Sulfite + Adenosine 3',5'-bisphosphate (R02021, EC 1.8.4.8). Catalysed by phosphoadenosine phosphosulfate reductase: FZ934_02325.
- Sulfite => Hydrogen sulfide. Hydrogen sulfide + 3 NADP+ + 3 H2O <=> Sulfite + 3 NADPH + 3 H+ (R00858, EC 1.8.1.2). Catalysed by sulfite reductase (NADPH) hemoprotein beta-component: FZ934_06205.

[Modules complete in this genome]
- Cysteine biosynthesis, serine => cysteine (M00021)
